Pathway: Alanine, aspartate and glutamate metabolism - Lactobacillus helveticus KLDS1.8701
KEGG pathway lhd00250
Organism: Lactobacillus helveticus KLDS1.8701 (Prokaryotes > Bacteria > Bacilli > Lactobacillus)
The steps and any description are KEGG's general ones. This genome's genes are matched to them by orthology.
Class: Metabolism > Amino acid metabolism

[Reactions]
* Succinate semialdehyde => Succinate. Succinate semialdehyde + NAD+ + H2O <=> Succinate + NADH + H+ (R00713, EC 1.2.1.16). Catalysed by succinate-semialdehyde dehydrogenase / glutarate-semialdehyde dehydrogenase: HUO_09775.
* Succinate semialdehyde => Succinate. Succinate semialdehyde + NADP+ + H2O <=> Succinate + NADPH + H+ (R00714, EC 1.2.1.16, 1.2.1.79). Catalysed by succinate-semialdehyde dehydrogenase / glutarate-semialdehyde dehydrogenase: HUO_09775.
* L-Glutamate => L-Glutamine. ATP + L-Glutamate + Ammonia <=> ADP + Orthophosphate + L-Glutamine (R00253, EC 6.3.1.2). Catalysed by glutamine synthetase: HUO_04275.
* L-Glutamine => Ammonia + L-Glutamate. L-Glutamine + H2O <=> L-Glutamate + Ammonia (R00256, EC 3.5.1.2, 6.3.5.5). Catalysed by carbamoyl-phosphate synthase large subunit: HUO_05815, HUO_04870; carbamoyl-phosphate synthase small subunit: HUO_05810, HUO_04865; phosphoribosylformylglycinamidine synthase subunit PurQ / glutaminase: HUO_04400.
* L-Glutamine => Carbamoyl phosphate. 2 ATP + L-Glutamine + HCO3- + H2O <=> 2 ADP + Orthophosphate + L-Glutamate + Carbamoyl phosphate (R00575, EC 6.3.5.5). Catalysed by carbamoyl-phosphate synthase large subunit: HUO_05815, HUO_04870; carbamoyl-phosphate synthase small subunit: HUO_05810, HUO_04865.
* 2-Oxoglutaramate => 2-Oxoglutarate. 2-Oxoglutaramate + H2O <=> 2-Oxoglutarate + Ammonia (R00269, EC 3.5.1.3). Catalysed by omega-amidase: HUO_09295.
* L-Glutamine => D-Glucosamine 6-phosphate. L-Glutamine + D-Fructose 6-phosphate <=> L-Glutamate + D-Glucosamine 6-phosphate (R00768, EC 2.6.1.16). Catalysed by glutamine---fructose-6-phosphate transaminase (isomerizing): HUO_09660.
* L-Glutamine => 5-Phosphoribosylamine. 5-Phosphoribosylamine + Diphosphate + L-Glutamate <=> L-Glutamine + 5-Phospho-alpha-D-ribose 1-diphosphate + H2O (R01072, EC 2.4.2.14). Catalysed by amidophosphoribosyltransferase: HUO_04410.
* 2-Oxosuccinamate => Oxaloacetate. 2-Oxosuccinamate + H2O <=> Oxaloacetate + Ammonia (R00348, EC 3.5.1.3). Catalysed by omega-amidase: HUO_09295.
* L-Aspartate => L-Asparagine. ATP + L-Aspartate + Ammonia <=> AMP + Diphosphate + L-Asparagine (R00483, EC 6.3.1.1). Catalysed by aspartate--ammonia ligase: HUO_00400.
* L-Asparagine => L-Aspartate. L-Asparagine + H2O <=> L-Aspartate + Ammonia (R00485, EC 3.5.1.1). Catalysed by L-asparaginase: HUO_09995.
* L-Aspartate <=> D-Aspartate (R00491, EC 5.1.1.13). Catalysed by aspartate racemase: HUO_10355.
* L-Aspartate <=> L-Asparagine. ATP + L-Aspartate + L-Glutamine + H2O <=> AMP + Diphosphate + L-Asparagine + L-Glutamate (R00578, EC 6.3.5.4). Catalysed by asparagine synthase (glutamine-hydrolysing): HUO_01795.
* L-Aspartate => N6-(1,2-Dicarboxyethyl)-AMP. GTP + IMP + L-Aspartate <=> GDP + Orthophosphate + N6-(1,2-Dicarboxyethyl)-AMP (R01135, EC 6.3.4.4). Catalysed by adenylosuccinate synthase: HUO_00370.
* N6-(1,2-Dicarboxyethyl)-AMP => Fumarate. N6-(1,2-Dicarboxyethyl)-AMP <=> Fumarate + AMP (R01083, EC 4.3.2.2). Catalysed by adenylosuccinate lyase: HUO_00365.
* L-Aspartate => N-Carbamoyl-L-aspartate. Carbamoyl phosphate + L-Aspartate <=> Orthophosphate + N-Carbamoyl-L-aspartate (R01397, EC 2.1.3.2). Catalysed by aspartate carbamoyltransferase catalytic subunit: HUO_04855.
